One subsystem of Path2Models BMID000000141571, a genome-scale metabolic model of Corynebacterium diphtheriae (strain HC02): 8 reactions and 11 genes.
The model assigns no subsystems; reactions are grouped by the KEGG pathway of their KEGG reaction, so a group may be only a fragment of its pathway. Arrows are two-way because the pipeline did not curate directions.

- H(+) + AMP + Holo-[carboxylase] <-> biotinyl-5'-AMP + Apo-[carboxylase] in the intracellular. Biotinyl-5'-AMP:apo-[carboxylase] ligase (AMP-forming) (EC 6.3.4.10, 6.3.4.11, 6.3.4.15, 6.3.4.9), encoded by CDHC02_0607.
- H(+) + ATP + biotin <-> diphosphate(3-) + biotinyl-5'-AMP in the intracellular. biotin:CoA ligase (AMP-forming) (EC 6.2.1.11, 6.3.4.10, 6.3.4.11, 6.3.4.15, 6.3.4.9), encoded by CDHC02_0607.
- diphosphate(3-) + AMP + pimeloyl-CoA(5-) <-> CoA + pimelate(2-) + ATP in the intracellular. 6-Carboxyhyxanoate:CoA ligase (AMP-forming) (EC 6.2.1.14), encoded by MetaCyc_GI5N_1314_MONOMER.
- 2 H(+) + dethiobiotin(1-) + 2 S-adenosyl-L-methionine + 2 e(-) + a sulfur acceptor <-> biotin + 2 5'-deoxyadenosine + 2 L-methionine zwitterion in the intracellular. dethiobiotin:sulfur sulfurtransferase (EC 2.8.1.6), encoded by CDHC02_0110 or CDHC02_1034.
- 3 H(+) + dethiobiotin(1-) + ADP + phosphate <-> 7,8-diaminononanoate cation + CO(2) + ATP in the intracellular. 7,8-Diaminononanoate:carbon-dioxide cyclo-ligase (EC 6.3.3.3), encoded by CDHC02_1099 or CDHC02_1102 or MetaCyc_GI5N_1129_MONOMER or MetaCyc_GI5N_1132_MONOMER.
- H(+) + L-alanine zwitterion + pimeloyl-CoA(5-) <-> 8-amino-7-oxononanoic acid zwitterion + CoA + CO(2) in the intracellular. 6-Carboxyhexanoyl-CoA:L-alanine C-carboxyhexanoyltransferase (decarboxylating) (EC 2.3.1.47), encoded by CDHC02_1283.
- 8-amino-7-oxononanoic acid zwitterion + S-adenosyl-L-methionine <-> 7,8-diaminononanoate cation + S-adenosyl-4-methylthio-2-oxobutanoate in the intracellular. S-Adenosyl-L-methionine:8-amino-7-oxononanoate aminotransferase (EC 2.6.1.62), encoded by CDHC02_1101 or MetaCyc_GI5N_1131_MONOMER.
- 8-amino-7-oxononanoic acid zwitterion + CO(2) + holo-[acyl-carrier protein] <-> Pimelyl-[acyl-carrier protein] + L-alanine zwitterion in the intracellular. RXN-11484.c (EC 2.3.1.47), encoded by CDHC02_1283.

Subsystem: Biotin metabolism